Novobiocin biosynthesis in Mycobacterium tuberculosis (strain CCDC5079)
Subsystem of Path2Models BMID000000142638, a genome-scale metabolic model of Mycobacterium tuberculosis (strain CCDC5079). It holds 2 reactions and 4 genes.
The model assigns no subsystems; reactions are grouped by the KEGG pathway of their KEGG reaction, so a group may be only a fragment of its pathway. Arrows are two-way because the pipeline did not curate directions.

reaction | equation | compartment | EC | gene rule | PMID
L-tyrosine:2-oxoglutarate aminotransferase | 2-oxoglutarate + L-tyrosine zwitterion <-> 3-(4-hydroxyphenyl)pyruvate + L-glutamate | intracellular | 2.6.1.1, 2.6.1.5, 2.6.1.57, 2.6.1.9 | CCDC5079_1477 or CCDC5079_2068 or CCDC5079_3500 | -
Prephenate:NAD+ oxidoreductase(decarboxylating) | prephenate + NAD(+) <-> NADH(2-) + CO(2) + 3-(4-hydroxyphenyl)pyruvate | intracellular | 1.3.1.12, 1.3.1.43, 1.3.1.52 | CCDC5079_3484 | -